Reactions with no subsystem in Lactiplantibacillus plantarum (part 1 of 2)
Subsystem of Lactobacillus plantarum strain RI-422 (Tjmoutinho/Lactobacillus), a genome-scale metabolic model of Lactiplantibacillus plantarum. It holds 291 reactions and 246 genes.

reaction | equation | compartment | EC | gene rule | PMID
N-Acyl-L-aspartate amidohydrolase | H2O + N-Acyl-L-aspartate ⇌ L-Aspartate + Carboxylic acid | cytosol | 3.5.1.15 | 1590_._365_._peg_._2167 | -
aminopeptidase | H2O + gly-asp-L ⇌ Glycine + L-Aspartate | cytosol | 3.4.13.18 | 1590_._365_._peg_._1842 or 1590_._365_._peg_._2319 | -
Gly-Phe aminopeptidase | H2O + Gly-Phe ⇌ Glycine + L-Phenylalanine | cytosol | 3.4.11.2 | 1590_._365_._peg_._1842 or 1590_._365_._peg_._2319 | -
aminopeptidase | H2O + L-alanylglycine ⇌ Glycine + L-Alanine | cytosol | 3.4.13.18 | 1590_._365_._peg_._1842 or 1590_._365_._peg_._2319 | -
Gly-Try aminopeptidase | H2O + Gly-Tyr ⇌ Glycine + L-Tyrosine | cytosol | 3.4.11.2 | 1590_._365_._peg_._1842 or 1590_._365_._peg_._2319 | -
aminopeptidase | H2O + Gly-Gln ⇌ Glycine + L-Glutamine | cytosol | 3.4.13.18 | 1590_._365_._peg_._1842 or 1590_._365_._peg_._2319 | -
Gly-Cys aminopeptidase | H2O + Gly-Cys ⇌ Glycine + L-Cysteine | cytosol | 3.4.11.2 | 1590_._365_._peg_._1842 or 1590_._365_._peg_._2319 | -
methionyl aminopeptidase | H2O + gly-glu-L ⇌ L-Glutamate + Glycine | cytosol | - | 1590_._365_._peg_._1842 or 1590_._365_._peg_._2319 | -
10-Formyltetrahydrofolate:L-glutamate ligase (ADP-forming) | ATP + L-Glutamate + 10-Formyltetrahydrofolate → ADP + Phosphate + H+ + 10-Formyl-THF-L-glutamate | cytosol | 6.3.2.12, 6.3.2.17 | (1590_._365_._peg_._2110 or 1590_._365_._peg_._2256) and (1590_._365_._peg_._2110 or 1590_._365_._peg_._2256) | -
methionyl aminopeptidase | H2O + ala-L-glu-L ⇌ L-Glutamate + L-Alanine | cytosol | - | 1590_._365_._peg_._1842 or 1590_._365_._peg_._2319 | -
4-Hydroxy-L-glutamate:2-oxoglutarate aminotransferase | 2-Oxoglutarate + 4-Hydroxy-L-glutamate ⇌ L-Glutamate + 4-Hydroxy-2-oxoglutarate | cytosol | 2.6.1.23 | 1590_._365_._peg_._1236 or 1590_._365_._peg_._1238 or 1590_._365_._peg_._1344 or 1590_._365_._peg_._1345 or 1590_._365_._peg_._1973 or 1590_._365_._peg_._2452 or 1590_._365_._peg_._3122 | -
ATP:L-glutamate 1-phosphotransferase | ATP + L-Glutamate + H+ ⇌ ADP + L-Glutamyl 1-phosphate | cytosol | 2.7.2.13 | 1590_._365_._peg_._3045 | -
GramPositiveBiomass auto biomass | 41.2914 ATP + 0.00793966 NAD + 0.00793966 NADP + 0.00793966 CoA + 0.00793966 FAD + 0.00793966 Pyridoxal phosphate + 0.00793966 S-Adenosyl-L-methionine + 0.261005 L-Glutamate + 0.00793966 Heme + 0.00793966 Mn2+ + 0.409331 Glycine + 0.00793966 Zn2+ + 0.267561 L-Alanine + 0.0424026 GTP + 0.323695 L-Lysine + 0.148326 L-Aspartate + 0.00793966 GSH + 0.00793966 Sulfate + 0.193398 L-Arginine + 0.0261242 CTP + 0.261005 L-Glutamine + 0.216753 L-Serine + 0.00793966 TPP + 0.00793966 Cu2+ + 0.113498 L-Methionine + 0.0282247 UTP + 0.00793966 Ca2+ + 0.0544956 L-Tryptophan + 0.176189 L-Phenylalanine + 41.257 H+ + 0.11104 L-Tyrosine + 0.056954 L-Cysteine + 0.00793966 Tetrahydrofolate + 0.00793966 Cl- + 0.34746 L-Leucine + 0.014964 dATP + 0.00793966 Putrescine + 0.0819482 L-Histidine + 0.161028 L-Proline + 0.148326 L-Asparagine + 0.00793966 Co2+ + 0.307716 L-Valine + 0.186842 L-Threonine + 0.00793966 Calomide + 0.00793966 10-Formyltetrahydrofolate + 0.00793966 K+ + 0.00793966 Riboflavin + 0.011911 dGTP + 0.00793966 Mg + 0.00793966 Spermidine + 0.270429 L-Isoleucine + 0.00793966 5-Methyltetrahydrofolate + 0.011911 dCTP + 0.014964 TTP + 0.00793966 Siroheme + 0.00180606 Bactoprenyl diphosphate + 0.00793966 Fe2+ + 0.00793966 fe3 + 0.00180606 tcam + 0.00793966 ACP + 0.00793966 2-Demethylmenaquinone 8 + 0.00793966 Menaquinone 8 + 0.00858713 phosphatidylethanolamine dioctadecanoyl + 0.00858713 Phosphatidylglycerol dioctadecanoyl + 0.00793966 Ubiquinone-8 + 0.00180606 Peptidoglycan polymer (n subunits) + 0.00180606 glycerol teichoic acid (n=45), linked, unsubstituted + 0.00180606 glycerol teichoic acid (n=45), linked, D-ala substituted + 0.00180606 glycerol teichoic acid (n=45), linked, glucose substituted + 0.00858713 Diisoheptadecanoylphosphatidylethanolamine + 0.00858713 Dianteisoheptadecanoylphosphatidylethanolamine + 0.00858713 Diisoheptadecanoylphosphatidylglycerol + 0.00858713 Dianteisoheptadecanoylphosphatidylglycerol + 0.00180606 Stearoyllipoteichoic acid (n=24), linked, unsubstituted + 0.00180606 Isoheptadecanoyllipoteichoic acid (n=24), linked, unsubstituted + 0.00180606 Anteisoheptadecanoyllipoteichoic acid (n=24), linked, unsubstituted + 0.00180606 Stearoyllipoteichoic acid (n=24), linked, glucose substituted + 0.00180606 Isoheptadecanoyllipoteichoic acid (n=24), linked, glucose substituted + 0.00180606 Anteisoheptadecanoyllipoteichoic acid (n=24), linked, glucose substituted + 0.00180606 Stearoyllipoteichoic acid (n=24), linked, N-acetyl-D-glucosamine + 0.00180606 Isoheptadecanoyllipoteichoic acid (n=24), linked, N-acetyl-D-glucosamine + 0.00180606 Anteisoheptadecanoyllipoteichoic acid (n=24), linked, N-acetyl-D-glucosamine + 0.00180606 Stearoyllipoteichoic acid (n=24), linked, D-alanine substituted + 0.00180606 Isoheptadecanoyllipoteichoic acid (n=24), linked, D-alanine substituted + 0.00180606 Anteisoheptadecanoyllipoteichoic acid (n=24), linked, D-alanine substituted + 0.00858713 Stearoylcardiolipin (B. subtilis) + 0.00858713 Isoheptadecanoylcardiolipin (B. subtilis) + 0.00858713 Anteisoheptadecanoylcardiolipin (B. subtilis) + Protein biosynthesis + DNA replication + RNA transcription → 45.354 H2O + 41.257 ADP + 41.2491 Phosphate + 0.184896 PPi + 0.00793966 Dimethylbenzimidazole + 0.00793966 Cobinamide + Biomass + 0.00793966 apo-ACP + 0.00722423 Peptidoglycan polymer (n-1 subunits) | cytosol | - | - | -
Teichoic acid (glucose substituted) export | Prenol-45n teichoic acid-glucose substituted + Peptidoglycan polymer (n-1 subunits) ⇌ H+ + Undecaprenylphosphate + glycerol teichoic acid (n=45), linked, glucose substituted | cytosol | 3.6.3.40 | 1590_._365_._peg_._1557 and 1590_._365_._peg_._1558 | -
Teichoic acid (unsubstituted) export | Prenol-45n teichoic acid + Peptidoglycan polymer (n-1 subunits) ⇌ H+ + Undecaprenylphosphate + glycerol teichoic acid (n=45), linked, unsubstituted | cytosol | 3.6.3.40 | 1590_._365_._peg_._1557 and 1590_._365_._peg_._1558 | -
Teichoic acid (D-alanine substituted) export | Prenol-45n teichoic acid-alanine substituted + Peptidoglycan polymer (n-1 subunits) ⇌ H+ + Undecaprenylphosphate + glycerol teichoic acid (n=45), linked, D-ala substituted | cytosol | 3.6.3.40 | 1590_._365_._peg_._1557 and 1590_._365_._peg_._1558 | -
Peptidoglycan subunit synthesis | Undecaprenyl-diphospho-N-acetylmuramoyl--N-acetylglucosamine-L-ala-D-glu-meso-2-6-diaminopimeloyl-D-ala-D-ala + Peptidoglycan polymer (n-1 subunits) ⇌ Bactoprenyl diphosphate + Peptidoglycan polymer (n subunits) | cytosol | - | 1590_._365_._peg_._1233 or 1590_._365_._peg_._2463 | -
methionyl aminopeptidase | H2O + ala-L-Thr-L ⇌ L-Alanine + L-Threonine | cytosol | - | 1590_._365_._peg_._1842 or 1590_._365_._peg_._2319 | -
aminopeptidase | H2O + Ala-Gln ⇌ L-Alanine + L-Glutamine | cytosol | 3.4.13.18 | 1590_._365_._peg_._1842 or 1590_._365_._peg_._2319 | -
aminopeptidase | H2O + ala-L-asp-L ⇌ L-Alanine + L-Aspartate | cytosol | 3.4.13.18 | 1590_._365_._peg_._1842 or 1590_._365_._peg_._2319 | -
aminopeptidase | H2O + Ala-His ⇌ L-Alanine + L-Histidine | cytosol | 3.4.13.18 | 1590_._365_._peg_._1842 or 1590_._365_._peg_._2319 | -
methionyl aminopeptidase | H2O + H+ + met-L-ala-L ⇌ L-Alanine + L-Methionine | cytosol | - | 1590_._365_._peg_._1842 or 1590_._365_._peg_._2319 | -
aminopeptidase | H2O + Gly-Met ⇌ Glycine + L-Methionine | cytosol | 3.4.13.18 | 1590_._365_._peg_._1842 or 1590_._365_._peg_._2319 | -
Gly-Leu aminopeptidase | H2O + Gly-Leu ⇌ Glycine + L-Leucine | cytosol | 3.4.11.2 | 1590_._365_._peg_._1842 or 1590_._365_._peg_._2319 | -
Glycodeoxycholate amidohydrolase | H2O + Glycodeoxycholate ⇌ Glycine + Deoxycholate | cytosol | 3.5.1.24 | 1590_._365_._peg_._2860 or 1590_._365_._peg_._65 | -
methionyl aminopeptidase | H2O + gly-asn-L ⇌ Glycine + L-Asparagine | cytosol | - | 1590_._365_._peg_._1842 or 1590_._365_._peg_._2319 | -
Taurodeoxycholate amidohydrolase | H2O + Taurodeoxycholate ⇌ Taurine + Deoxycholate | cytosol | 3.5.1.24 | 1590_._365_._peg_._2860 or 1590_._365_._peg_._65 | -
L-Histidinol:NAD+ oxidoreductase | H2O + 2 NAD + L-Histidinol ⇌ 2 NADH + 3 H+ + L-Histidine | cytosol | 1.1.1.23 | 1590_._365_._peg_._1110 | -
thiazole phosphate synthesis | ATP + L-Tyrosine + L-Cysteine + 1-deoxy-D-xylulose5-phosphate → H2O + CO2 + PPi + AMP + L-Alanine + 2 H+ + 4-Methyl-5--2-phosphoethyl-thiazole + 4-Hydroxy-benzylalcohol | cytosol | - | 1590_._365_._peg_._2693 | -
O-Succinyl-L-homoserine succinate-lyase (adding cysteine) | Succinate + H+ + Cystathionine ⇌ L-Cysteine + O-Succinyl-L-homoserine | cytosol | 2.5.1.48 | 1590_._365_._peg_._1306 | -
O-Acylcarnitine acylhydrolase | H2O + O-Acylcarnitine ⇌ Carboxylic acid + H+ + Carnitine | cytosol | 3.1.1.28 | 1590_._365_._peg_._2724 | -
rxn07056 | H2O + Amide ⇌ NH3 + Carboxylic acid | cytosol | 3.5.1.1, 3.5.1.12, 3.5.1.19 | 1590_._365_._peg_._1121 or 1590_._365_._peg_._3179 or 1590_._365_._peg_._3314 or 1590_._365_._peg_._793 | -
palmitoyl-lipoteichoic acid synthesis (n=24), linked, glucose substituted | 24 UDP-glucose + Palmitoyllipoteichoic acid (n=24), linked, unsubstituted ⇌ 24 UDP + Palmitoyllipoteichoic acid (n=24), linked, glucose substituted | cytosol | 2.4.1.52 | 1590_._365_._peg_._350 or 1590_._365_._peg_._358 or 1590_._365_._peg_._359 or 1590_._365_._peg_._360 | -
[Acyl-carrier-protein] acetyltransferase | CoA + Myristoyl-ACP ⇌ Myristoyl-CoA + ACP | cytosol | - | 1590_._365_._peg_._2389 | -
stearyl-ACP:[acyl-carrier-protein] transferase | CoA + H+ + Octodecanoyl-ACP ⇌ strcoa + ACP | cytosol | 2.3.1.3 | 1590_._365_._peg_._2389 | -
13-methyl-tetra-decanoyl-ACP:[acyl-carrier-protein] transferase | CoA + 2 H+ + 13-methyl-tetra-decanoyl-ACP ⇌ fa3coa + ACP | cytosol | 2.3.1.0 | 1590_._365_._peg_._2389 | -
2-methylbutanoyl-CoA:[acyl-carrier-protein] transferase | 2-Methylbutyryl-CoA + ACP ⇌ CoA + H+ + 2-methylbutyryl-ACP | cytosol | 2.3.1.0 | 1590_._365_._peg_._2389 | -
4-methyl-3-oxo-hexanoyl-ACP:malonyl-[acyl-carrier-protein] C-acyltransferase (decarboxylating) | Malonyl-acyl-carrierprotein- + 2-methylbutyryl-ACP → CO2 + ACP + 4-methyl-3-oxo-hexanoyl-ACP | cytosol | 2.3.1.0 | (1590_._365_._peg_._2387 or 1590_._365_._peg_._670) and 1590_._365_._peg_._2391 | -
2-methylpropionyl-CoA:[acyl-carrier-protein] transferase | Isobutyryl-CoA + ACP ⇌ CoA + H+ + isobutyryl-ACP | cytosol | 2.3.1.0 | 1590_._365_._peg_._2389 | -
2-methylpropionyl-ACP:malonyl-[acyl-carrier-protein] C-acyltransferase (decarboxylating) | Malonyl-acyl-carrierprotein- + isobutyryl-ACP → CO2 + ACP + 4-methyl-3-oxo-pentanoyl-ACP | cytosol | 2.3.1.0 | (1590_._365_._peg_._2387 or 1590_._365_._peg_._670) and 1590_._365_._peg_._2391 | -
14-methyl-hexa-decanoyl-ACP:[acyl-carrier-protein] transferase | CoA + 2 H+ + 14-methyl-hexa-decanoyl-ACP ⇌ fa12coa + ACP | cytosol | 2.3.1.0 | 1590_._365_._peg_._2389 | -
anteisoheptadecanoyl-glycerol-3-phosphate O-acyltransferase | Glycerol-3-phosphate + fa12coa → CoA + 1-anteisoheptadecanoyl-sn-glycerol 3-phosphate | cytosol | 2.3.1.15 | - | -
anteisoheptadecanoyl-1-acylglycerol-3-phosphate O-acyltransferase | fa12coa + 1-anteisoheptadecanoyl-sn-glycerol 3-phosphate → CoA + H+ + 1,2-dianteisoheptadecanoyl-sn-glycerol 3-phosphate | cytosol | 2.3.1.51 | - | -
anteisoheptadecanoyl-phosphatidate cytidylyltransferase | CTP + 1,2-dianteisoheptadecanoyl-sn-glycerol 3-phosphate ⇌ PPi + H+ + CDP-1,2-dianteisoheptadecanoylglycerol | cytosol | 2.7.7.41 | 1590_._365_._peg_._23 | -
anteisoheptadecanoyl-CDPdiacylglycerol:sn-glycerol-3-phosphate 3-phosphatidyltransferase | Glycerol-3-phosphate + CDP-1,2-dianteisoheptadecanoylglycerol ⇌ CMP + Dianteisoheptadecanoylphosphatidylglycerophosphate | cytosol | 2.7.8.5 | 1590_._365_._peg_._2094 | -
anteisoheptadecanoyl-Phosphatidylglycerophosphate phosphohydrolase | H2O + Dianteisoheptadecanoylphosphatidylglycerophosphate → Phosphate + H+ + Dianteisoheptadecanoylphosphatidylglycerol | cytosol | 3.1.3.27 | - | -
anteisoheptadecanoyl-cardiolipin synthase | 2 Dianteisoheptadecanoylphosphatidylglycerol → Glycerol + Anteisoheptadecanoylcardiolipin (B. subtilis) | cytosol | - | - | -
Glycerophosphodiester phosphodiesterase (Glycerophosphoglycerol) | H2O + Glycerophosphoglycerol ⇌ H+ + Glycerol-3-phosphate + Glycerol | cytosol | 3.1.4.46 | 1590_._365_._peg_._1129 or 1590_._365_._peg_._2304 or 1590_._365_._peg_._375 | -
isopentadecanoyl-CDPdiacylglycerol:sn-glycerol-3-phosphate 3-phosphatidyltransferase | Glycerol-3-phosphate + CDP-1,2-diisopentadecanoylglycerol ⇌ CMP + Diisopentadecanoylphosphatidylglycerophosphate | cytosol | 2.7.8.5 | 1590_._365_._peg_._2094 | -
anteisopentadecanoyl-CDPdiacylglycerol:sn-glycerol-3-phosphate 3-phosphatidyltransferase | Glycerol-3-phosphate + CDP-1,2-dianteisopentadecanoylglycerol ⇌ CMP + Dianteisopentadecanoylphosphatidylglycerophosphate | cytosol | 2.7.8.5 | 1590_._365_._peg_._2094 | -
Phosphatidylglycerol synthase (n-C16:0) | Glycerol-3-phosphate + CDP-1,2-dihexadecanoylglycerol ⇌ CMP + Phosphatidylglycerophosphate dihexadecanoyl | cytosol | 2.7.8.5 | 1590_._365_._peg_._2094 | -
Phosphatidylglycerol synthase (n-C18:1) | Glycerol-3-phosphate + CDP-1,2-dioctadec-11-enoylglycerol ⇌ CMP + Phosphatidylglycerophosphate dioctadec-11-enoyl | cytosol | 2.7.8.5 | 1590_._365_._peg_._2094 | -
isohexadecanoyl-CDPdiacylglycerol:sn-glycerol-3-phosphate 3-phosphatidyltransferase | Glycerol-3-phosphate + CDP-1,2-diisohexadecanoylglycerol ⇌ CMP + Diisohexadecanoylphosphatidylglycerophosphate | cytosol | 2.7.8.5 | 1590_._365_._peg_._2094 | -
Phosphatidylglycerol synthase (n-C18:0) | Glycerol-3-phosphate + CDP-1,2-dioctadecanoylglycerol ⇌ CMP + Phosphatidylglycerophosphate dioctadecanoyl | cytosol | 2.7.8.5 | 1590_._365_._peg_._2094 | -
Phosphatidylglycerol synthase (n-C14:1) | Glycerol-3-phosphate + CDP-1,2-ditetradec-7-enoylglycerol ⇌ CMP + Phosphatidylglycerophosphate ditetradec-7-enoyl | cytosol | 2.7.8.5 | 1590_._365_._peg_._2094 | -
Phosphatidylglycerol synthase (n-C14:0) | Glycerol-3-phosphate + CDP-1,2-ditetradecanoylglycerol ⇌ CMP + Phosphatidylglycerophosphate ditetradecanoyl | cytosol | 2.7.8.5 | 1590_._365_._peg_._2094 | -
isoheptadecanoyl-CDPdiacylglycerol:sn-glycerol-3-phosphate 3-phosphatidyltransferase | Glycerol-3-phosphate + CDP-1,2-diisoheptadecanoylglycerol ⇌ CMP + Diisoheptadecanoylphosphatidylglycerophosphate | cytosol | 2.7.8.5 | 1590_._365_._peg_._2094 | -
isoheptadecanoyl-Phosphatidylglycerophosphate phosphohydrolase | H2O + Diisoheptadecanoylphosphatidylglycerophosphate → Phosphate + H+ + Diisoheptadecanoylphosphatidylglycerol | cytosol | 3.1.3.27 | - | -
isoheptadecanoyl-cardiolipin synthase | 2 Diisoheptadecanoylphosphatidylglycerol → Glycerol + Isoheptadecanoylcardiolipin (B. subtilis) | cytosol | - | - | -
isotetradecanoyl-CDPdiacylglycerol:sn-glycerol-3-phosphate 3-phosphatidyltransferase | Glycerol-3-phosphate + CDP-1,2-diisotetradecanoylglycerol ⇌ CMP + Diisotetradecanoylphosphatidylglycerophosphate | cytosol | 2.7.8.5 | 1590_._365_._peg_._2094 | -
Phosphatidylglycerol synthase (n-C12:0) | Glycerol-3-phosphate + CDP-1,2-didodecanoylglycerol ⇌ CMP + Phosphatidylglycerophosphate didodecanoyl | cytosol | 2.7.8.5 | 1590_._365_._peg_._2094 | -
Phosphatidylglycerol synthase (n-C16:1) | Glycerol-3-phosphate + CDP-1,2-dihexadec-9-enoylglycerol ⇌ CMP + Phosphatidylglycerophosphate dihexadec-9-enoyl | cytosol | 2.7.8.5 | 1590_._365_._peg_._2094 | -
Lysophospholipase L2 (2-acylglycerophosphotidate, n-C18:0) | 2 H+ + Glycerol-3-phosphate + ocdca → H2O + 2-octadecanoyl-sn-glycerol 3-phosphate | cytosol | 3.1.1.5 | - | -
Phospholipase A1 (phosphatidate, n-C18:0) (periplasm) | H+ + ocdca + 2-octadecanoyl-sn-glycerol 3-phosphate → H2O + 1,2-dioctadecanoyl-sn-glycerol 3-phosphate | cytosol | 3.1.1.32 | - | -
CDP-diacylglycerol synthetase (n-C18:0) | CTP + 1,2-dioctadecanoyl-sn-glycerol 3-phosphate ⇌ PPi + H+ + CDP-1,2-dioctadecanoylglycerol | cytosol | 2.7.7.41 | 1590_._365_._peg_._23 | -
diacylglycerol kinase (n-C18:0) | ADP + 1,2-dioctadecanoyl-sn-glycerol 3-phosphate → ATP + 1,2-Diacyl-sn-glycerol dioctadecanoyl | cytosol | 2.7.1.107 | - | -
stearoyl-UDP-glucosyltransferase (monoglucosyl) | UDP-glucose + 1,2-Diacyl-sn-glycerol dioctadecanoyl → UDP + Monoglucosyl-1,2 distearoylglycerol | cytosol | - | - | -
stearoyl-UDP-glucosyltransferase (diglucosyl) | UDP-glucose + Monoglucosyl-1,2 distearoylglycerol → UDP + Diglucosyl-1,2 distearoylglycerol | cytosol | - | - | -
stearoyl-lipoteichoic acid synthesis (n=24), linked, unsubstituted | 24 CDPglycerol + Diglucosyl-1,2 distearoylglycerol → 24 CMP + 24 H+ + Stearoyllipoteichoic acid (n=24), linked, unsubstituted | cytosol | 2.7.8.12 | - | -
stearoyl-lipoteichoic acid synthesis (n=24), linked, glucose substituted | 24 UDP-glucose + Stearoyllipoteichoic acid (n=24), linked, unsubstituted ⇌ 24 UDP + Stearoyllipoteichoic acid (n=24), linked, glucose substituted | cytosol | 2.4.1.52 | 1590_._365_._peg_._350 or 1590_._365_._peg_._358 or 1590_._365_._peg_._359 or 1590_._365_._peg_._360 | -
stearoyl-lipoteichoic acid synthesis (n=24), unlinked, D-alanine substituted | 24 ATP + 24 D-Alanine + Stearoyllipoteichoic acid (n=24), linked, unsubstituted → 24 PPi + 24 AMP + 48 H+ + Stearoyllipoteichoic acid (n=24), linked, D-alanine substituted | cytosol | - | 1590_._365_._peg_._53 | -
stearoyl-lipoteichoic acid synthesis (n=24), linked, N-acetylglucosamine substituted | 24 UDP-N-acetylglucosamine + Stearoyllipoteichoic acid (n=24), linked, unsubstituted → 24 UDP + Stearoyllipoteichoic acid (n=24), linked, N-acetyl-D-glucosamine | cytosol | 2.7.8.- | - | -
isoheptadecanoyl-glycerol-3-phosphate O-acyltransferase | Glycerol-3-phosphate + fa11coa → CoA + 1-isoheptadecanoyl-sn-glycerol 3-phosphate | cytosol | 2.3.1.15 | - | -
isoheptadecanoyl-1-acylglycerol-3-phosphate O-acyltransferase | fa11coa + 1-isoheptadecanoyl-sn-glycerol 3-phosphate → CoA + H+ + 1,2-diisoheptadecanoyl-sn-glycerol 3-phosphate | cytosol | 2.3.1.51 | - | -
isoheptadecanoyl-phosphatidate cytidylyltransferase | CTP + 1,2-diisoheptadecanoyl-sn-glycerol 3-phosphate ⇌ PPi + H+ + CDP-1,2-diisoheptadecanoylglycerol | cytosol | 2.7.7.41 | 1590_._365_._peg_._23 | -
isoheptadecanoyl-CDPdiacylglycerol-serine O-phosphatidyltransferase | L-Serine + CDP-1,2-diisoheptadecanoylglycerol → CMP + 2 H+ + Diisoheptadecanoylphosphatidylserine | cytosol | 2.7.8.8 | - | -
isoheptadecanoyl-phosphatidylserine decarboxylase | 2 H+ + Diisoheptadecanoylphosphatidylserine → CO2 + Diisoheptadecanoylphosphatidylethanolamine | cytosol | 4.1.1.65 | - | -
isoheptadecanoyl-Diacylglycerol kinase | ADP + 1,2-diisoheptadecanoyl-sn-glycerol 3-phosphate → ATP + 1,2-Diisoheptadecanoyl-sn-glycerol | cytosol | 2.7.1.107 | - | -
isoheptadecanoyl-UDP-glucosyltransferase (monoglucosyl) | UDP-glucose + 1,2-Diisoheptadecanoyl-sn-glycerol → UDP + Monoglucosyl-1,2 diisoheptadecanoylglycerol | cytosol | - | - | -
isoheptadecanoyl-UDP-glucosyltransferase (diglucosyl) | UDP-glucose + Monoglucosyl-1,2 diisoheptadecanoylglycerol → UDP + Diglucosyl-1,2 diisoheptadecanoylglycerol | cytosol | - | - | -
isoheptadecanoyl-lipoteichoic acid synthesis (n=24), linked, unsubstituted | 24 CDPglycerol + Diglucosyl-1,2 diisoheptadecanoylglycerol → 24 CMP + 24 H+ + Isoheptadecanoyllipoteichoic acid (n=24), linked, unsubstituted | cytosol | 2.7.8.12 | - | -
isoheptadecanoyl-lipoteichoic acid synthesis (n=24), linked, glucose substituted | 24 UDP-glucose + Isoheptadecanoyllipoteichoic acid (n=24), linked, unsubstituted ⇌ 24 UDP + Isoheptadecanoyllipoteichoic acid (n=24), linked, glucose substituted | cytosol | 2.4.1.52 | 1590_._365_._peg_._350 or 1590_._365_._peg_._358 or 1590_._365_._peg_._359 or 1590_._365_._peg_._360 | -
isoheptadecanoyl-lipoteichoic acid synthesis (n=24), unlinked, D-alanine substituted | 24 ATP + 24 D-Alanine + Isoheptadecanoyllipoteichoic acid (n=24), linked, unsubstituted → 24 PPi + 24 AMP + 48 H+ + Isoheptadecanoyllipoteichoic acid (n=24), linked, D-alanine substituted | cytosol | - | 1590_._365_._peg_._53 | -
isoheptadecanoyl-lipoteichoic acid synthesis (n=24), linked, N-acetylglucosamine substituted | 24 UDP-N-acetylglucosamine + Isoheptadecanoyllipoteichoic acid (n=24), linked, unsubstituted → 24 UDP + Isoheptadecanoyllipoteichoic acid (n=24), linked, N-acetyl-D-glucosamine | cytosol | 2.7.8.- | - | -
anteisoheptadecanoyl-CDPdiacylglycerol-serine O-phosphatidyltransferase | L-Serine + CDP-1,2-dianteisoheptadecanoylglycerol → CMP + 2 H+ + Dianteisoheptadecanoylphosphatidylserine | cytosol | 2.7.8.8 | - | -
anteisoheptadecanoyl-phosphatidylserine decarboxylase | 2 H+ + Dianteisoheptadecanoylphosphatidylserine → CO2 + Dianteisoheptadecanoylphosphatidylethanolamine | cytosol | 4.1.1.65 | - | -
anteisoheptadecanoyl-Diacylglycerol kinase | ADP + 1,2-dianteisoheptadecanoyl-sn-glycerol 3-phosphate → ATP + 1,2-Dianteisoheptadecanoyl-sn-glycerol | cytosol | 2.7.1.107 | - | -
anteisoheptadecanoyl-UDP-glucosyltransferase (monoglucosyl) | UDP-glucose + 1,2-Dianteisoheptadecanoyl-sn-glycerol → UDP + Monoglucosyl-1,2 dianteisoheptadecanoylglycerol | cytosol | - | - | -
anteisoheptadecanoyl-UDP-glucosyltransferase (diglucosyl) | UDP-glucose + Monoglucosyl-1,2 dianteisoheptadecanoylglycerol → UDP + Diglucosyl-1,2 dianteisoheptadecanoylglycerol | cytosol | - | - | -
anteisoheptadecanoyl-lipoteichoic acid synthesis (n=24), linked, unsubstituted | 24 CDPglycerol + Diglucosyl-1,2 dianteisoheptadecanoylglycerol → 24 CMP + 24 H+ + Anteisoheptadecanoyllipoteichoic acid (n=24), linked, unsubstituted | cytosol | 2.7.8.12 | - | -
anteisoheptadecanoyl-lipoteichoic acid synthesis (n=24), linked, glucose substituted | 24 UDP-glucose + Anteisoheptadecanoyllipoteichoic acid (n=24), linked, unsubstituted ⇌ 24 UDP + Anteisoheptadecanoyllipoteichoic acid (n=24), linked, glucose substituted | cytosol | 2.4.1.52 | 1590_._365_._peg_._350 or 1590_._365_._peg_._358 or 1590_._365_._peg_._359 or 1590_._365_._peg_._360 | -
anteisoheptadecanoyl-lipoteichoic acid synthesis (n=24), unlinked, D-alanine substituted | 24 ATP + 24 D-Alanine + Anteisoheptadecanoyllipoteichoic acid (n=24), linked, unsubstituted → 24 PPi + 24 AMP + 48 H+ + Anteisoheptadecanoyllipoteichoic acid (n=24), linked, D-alanine substituted | cytosol | - | 1590_._365_._peg_._53 | -
anteisoheptadecanoyl-lipoteichoic acid synthesis (n=24), linked, N-acetylglucosamine substituted | 24 UDP-N-acetylglucosamine + Anteisoheptadecanoyllipoteichoic acid (n=24), linked, unsubstituted → 24 UDP + Anteisoheptadecanoyllipoteichoic acid (n=24), linked, N-acetyl-D-glucosamine | cytosol | 2.7.8.- | - | -
12-methyl-tetra-decanoyl-ACP:[acyl-carrier-protein] transferase | CoA + 2 H+ + 12-methyl-tetra-decanoyl-ACP ⇌ fa4coa + ACP | cytosol | 2.3.1.0 | 1590_._365_._peg_._2389 | -
12-methyl-tridecanoyl-ACP:[acyl-carrier-protein] transferase | CoA + 2 H+ + 12-methyl-tridecanoyl-ACP ⇌ fa1coa + ACP | cytosol | 2.3.1.0 | 1590_._365_._peg_._2389 | -
15-methyl-hexa-decanoyl-ACP:[acyl-carrier-protein] transferase | CoA + 2 H+ + 15-methyl-hexa-decanoyl-ACP ⇌ fa11coa + ACP | cytosol | 2.3.1.0 | 1590_._365_._peg_._2389 | -
14-methyl-pentadecanoyl-ACP:[acyl-carrier-protein] transferase | CoA + 2 H+ + 14-methyl-pentadecanoyl-ACP ⇌ fa6coa + ACP | cytosol | 2.3.1.0 | 1590_._365_._peg_._2389 | -
3-methylbutanoyl-CoA:[acyl-carrier-protein] transferase | Isovaleryl-CoA + ACP ⇌ CoA + H+ + isovaleryl-ACP | cytosol | 2.3.1.0 | 1590_._365_._peg_._2389 | -
3-methylbutanoyl-ACP:malonyl-[acyl-carrier-protein] C-acyltransferase (decarboxylating) | Malonyl-acyl-carrierprotein- + isovaleryl-ACP → CO2 + ACP + 5-methyl-3-oxo-hexanoyl-ACP | cytosol | 2.3.1.0 | (1590_._365_._peg_._2387 or 1590_._365_._peg_._670) and 1590_._365_._peg_._2391 | -
5-methyl-3-oxo-hexanoyl-ACP:NADP+ oxidoreductase | NADPH + H+ + 5-methyl-3-oxo-hexanoyl-ACP → NADP + 5-methyl-3-hydroxy-hexanoyl-ACP | cytosol | 1.1.1.0 | - | -
5-methyl-3-hydroxy-hexanoyl-ACP hydro-lyase | 5-methyl-3-hydroxy-hexanoyl-ACP → H2O + 5-methyl-trans-hex-2-enoyl-ACP | cytosol | 4.2.1.0 | - | -
5-methyl-trans-hex-2-enoyl-ACP:NAD+ oxidoreductase (A-specific) | NADH + H+ + 5-methyl-trans-hex-2-enoyl-ACP → NAD + 5-methyl-hexanoyl-ACP | cytosol | 1.3.1.0 | 1590_._365_._peg_._2397 | -
5-methyl-hexanoyl-ACP:malonyl-[acyl-carrier-protein] C-acyltransferase (decarboxylating) | Malonyl-acyl-carrierprotein- + 5-methyl-hexanoyl-ACP → CO2 + ACP + 7-methyl-3-oxo-octanoyl-ACP | cytosol | 2.3.1.0 | (1590_._365_._peg_._2387 or 1590_._365_._peg_._670) and 1590_._365_._peg_._2391 | -
7-methyl-3-oxo-octanoyl-ACP:NADP+ oxidoreductase | NADPH + H+ + 7-methyl-3-oxo-octanoyl-ACP → NADP + 7-methyl-3-hydroxy-octanoyl-ACP | cytosol | 1.1.1.0 | - | -
7-methyl-3-hydroxy-octanoyl-ACP hydro-lyase | 7-methyl-3-hydroxy-octanoyl-ACP → H2O + 7-methyl-trans-oct-2-enoyl-ACP | cytosol | 4.2.1.0 | - | -
7-methyl-trans-oct-2-enoyl-ACP:NAD+ oxidoreductase (A-specific) | NADH + H+ + 7-methyl-trans-oct-2-enoyl-ACP → NAD + 7-methyl-octanoyl-ACP | cytosol | 1.3.1.0 | 1590_._365_._peg_._2397 | -
7-methyl-octanoyl-ACP:malonyl-[acyl-carrier-protein] C-acyltransferase (decarboxylating) | Malonyl-acyl-carrierprotein- + 7-methyl-octanoyl-ACP → CO2 + ACP + 9-methyl-3-oxo-decanoyl-ACP | cytosol | 2.3.1.0 | (1590_._365_._peg_._2387 or 1590_._365_._peg_._670) and 1590_._365_._peg_._2391 | -
9-methyl-3-oxo-decanoyl-ACP:NADP+ oxidoreductase | NADPH + H+ + 9-methyl-3-oxo-decanoyl-ACP → NADP + 9-methyl-3-hydroxy-decanoyl-ACP | cytosol | 1.1.1.0 | - | -
9-methyl-3-hydroxy-decanoyl-ACP hydro-lyase | 9-methyl-3-hydroxy-decanoyl-ACP → H2O + 9-methyl-trans-dec-2-enoyl-ACP | cytosol | 4.2.1.0 | - | -
9-methyl-trans-dec-2-enoyl-ACP:NAD+ oxidoreductase (A-specific) | NADH + H+ + 9-methyl-trans-dec-2-enoyl-ACP → NAD + 9-methyl-decanoyl-ACP | cytosol | 1.3.1.0 | 1590_._365_._peg_._2397 | -
9-methyl-decanoyl-ACP:malonyl-[acyl-carrier-protein] C-acyltransferase (decarboxylating) | Malonyl-acyl-carrierprotein- + 9-methyl-decanoyl-ACP → CO2 + ACP + 11-methyl-3-oxo-dodecanoyl-ACP | cytosol | 2.3.1.0 | (1590_._365_._peg_._2387 or 1590_._365_._peg_._670) and 1590_._365_._peg_._2391 | -
11-methyl-3-oxo-dodecanoyl-ACP:NADP+ oxidoreductase | NADPH + H+ + 11-methyl-3-oxo-dodecanoyl-ACP → NADP + 11-methyl-3-hydroxy-dodecanoyl-ACP | cytosol | 1.1.1.0 | - | -
11-methyl-3-hydroxy-dodecanoyl-ACP hydro-lyase | 11-methyl-3-hydroxy-dodecanoyl-ACP → H2O + 11-methyl-trans-dodec-2-enoyl-ACP | cytosol | 4.2.1.0 | - | -
11-methyl-trans-dodec-2-enoyl-ACP:NAD+ oxidoreductase (A-specific) | NADH + H+ + 11-methyl-trans-dodec-2-enoyl-ACP → NAD + 11-methyl-dodecanoyl-ACP | cytosol | 1.3.1.0 | 1590_._365_._peg_._2397 | -
11-methyl-dodecanoyl-ACP:malonyl-[acyl-carrier-protein] C-acyltransferase (decarboxylating) | Malonyl-acyl-carrierprotein- + 11-methyl-dodecanoyl-ACP → CO2 + ACP + 13-methyl-3-oxo-tetra-decanoyl-ACP | cytosol | 2.3.1.0 | (1590_._365_._peg_._2387 or 1590_._365_._peg_._670) and 1590_._365_._peg_._2391 | -
13-methyl-3-oxo-tetra-decanoyl-ACP:NADP+ oxidoreductase | NADPH + H+ + 13-methyl-3-oxo-tetra-decanoyl-ACP → NADP + 13-methyl-3-hydroxy-tetra-decanoyl-ACP | cytosol | 1.1.1.0 | - | -
13-methyl-3-hydroxy-tetra-decanoyl-ACP hydro-lyase | 13-methyl-3-hydroxy-tetra-decanoyl-ACP → H2O + 13-methyl-trans-tetra-dec-2-enoyl-ACP | cytosol | 4.2.1.0 | - | -
13-methyl-trans-tetra-dec-2-enoyl-ACP:NAD+ oxidoreductase (A-specific) | NADH + H+ + 13-methyl-trans-tetra-dec-2-enoyl-ACP → NAD + 13-methyl-tetra-decanoyl-ACP | cytosol | 1.3.1.0 | 1590_._365_._peg_._2397 | -
13-methyl-tetra-decanoyl-ACP:malonyl-[acyl-carrier-protein] C-acyltransferase (decarboxylating) | Malonyl-acyl-carrierprotein- + 13-methyl-tetra-decanoyl-ACP → CO2 + ACP + 15-methyl-3-oxo-hexa-decanoyl-ACP | cytosol | 2.3.1.0 | (1590_._365_._peg_._2387 or 1590_._365_._peg_._670) and 1590_._365_._peg_._2391 | -
15-methyl-3-oxo-hexa-decanoyl-ACP:NADP+ oxidoreductase | NADPH + H+ + 15-methyl-3-oxo-hexa-decanoyl-ACP → NADP + 15-methyl-3-hydroxy-hexa-decanoyl-ACP | cytosol | 1.1.1.0 | - | -
15-methyl-3-hydroxy-hexa-decanoyl-ACP hydro-lyase | 15-methyl-3-hydroxy-hexa-decanoyl-ACP → H2O + 15-methyl-trans-hexa-dec-2-enoyl-ACP | cytosol | 4.2.1.0 | - | -
15-methyl-trans-hexa-dec-2-enoyl-ACP:NAD+ oxidoreductase (A-specific) | NADH + H+ + 15-methyl-trans-hexa-dec-2-enoyl-ACP → NAD + 15-methyl-hexa-decanoyl-ACP | cytosol | 1.3.1.0 | 1590_._365_._peg_._2397 | -
4-methyl-3-oxo-hexanoyl-ACP:NADP+ oxidoreductase | NADPH + H+ + 4-methyl-3-oxo-hexanoyl-ACP → NADP + 4-methyl-3-hydroxy-hexanoyl-ACP | cytosol | 1.1.1.0 | - | -
4-methyl-3-hydroxy-hexanoyl-ACP hydro-lyase | 4-methyl-3-hydroxy-hexanoyl-ACP → H2O + 4-methyl-trans-hex-2-enoyl-ACP | cytosol | 4.2.1.0 | - | -
4-methyl-trans-hex-2-enoyl-ACP:NAD+ oxidoreductase (A-specific) | NADH + H+ + 4-methyl-trans-hex-2-enoyl-ACP → NAD + 4-methyl-hexanoyl-ACP | cytosol | 1.3.1.0 | 1590_._365_._peg_._2397 | -
4-methyl-hexanoyl-ACP:malonyl-[acyl-carrier-protein] C-acyltransferase (decarboxylating) | Malonyl-acyl-carrierprotein- + 4-methyl-hexanoyl-ACP → CO2 + ACP + 6-methyl-3-oxo-octanoyl-ACP | cytosol | 2.3.1.0 | (1590_._365_._peg_._2387 or 1590_._365_._peg_._670) and 1590_._365_._peg_._2391 | -
6-methyl-3-oxo-octanoyl-ACP:NADP+ oxidoreductase | NADPH + H+ + 6-methyl-3-oxo-octanoyl-ACP → NADP + 6-methyl-3-hydroxy-octanoyl-ACP | cytosol | 1.1.1.0 | - | -
6-methyl-3-hydroxy-octanoyl-ACP hydro-lyase | 6-methyl-3-hydroxy-octanoyl-ACP → H2O + 6-methyl-trans-oct-2-enoyl-ACP | cytosol | 4.2.1.0 | - | -
6-methyl-trans-oct-2-enoyl-ACP:NAD+ oxidoreductase (A-specific) | NADH + H+ + 6-methyl-trans-oct-2-enoyl-ACP → NAD + 6-methyl-octanoyl-ACP | cytosol | 1.3.1.0 | 1590_._365_._peg_._2397 | -
6-methyl-octanoyl-ACP:malonyl-[acyl-carrier-protein] C-acyltransferase (decarboxylating) | Malonyl-acyl-carrierprotein- + 6-methyl-octanoyl-ACP → CO2 + ACP + 8-methyl-3-oxo-decanoyl-ACP | cytosol | 2.3.1.0 | (1590_._365_._peg_._2387 or 1590_._365_._peg_._670) and 1590_._365_._peg_._2391 | -
8-methyl-3-oxo-decanoyl-ACP:NADP+ oxidoreductase | NADPH + H+ + 8-methyl-3-oxo-decanoyl-ACP → NADP + 8-methyl-3-hydroxy-decanoyl-ACP | cytosol | 1.1.1.0 | - | -
8-methyl-3-hydroxy-decanoyl-ACP hydro-lyase | 8-methyl-3-hydroxy-decanoyl-ACP → H2O + 8-methyl-trans-dec-2-enoyl-ACP | cytosol | 4.2.1.0 | - | -
8-methyl-trans-dec-2-enoyl-ACP:NAD+ oxidoreductase (A-specific) | NADH + H+ + 8-methyl-trans-dec-2-enoyl-ACP → NAD + 8-methyl-decanoyl-ACP | cytosol | 1.3.1.0 | 1590_._365_._peg_._2397 | -
8-methyl-decanoyl-ACP:malonyl-[acyl-carrier-protein] C-acyltransferase (decarboxylating) | Malonyl-acyl-carrierprotein- + 8-methyl-decanoyl-ACP → CO2 + ACP + 10-methyl-3-oxo-dodecanoyl-ACP | cytosol | 2.3.1.0 | (1590_._365_._peg_._2387 or 1590_._365_._peg_._670) and 1590_._365_._peg_._2391 | -
10-methyl-3-oxo-dodecanoyl-ACP:NADP+ oxidoreductase | NADPH + H+ + 10-methyl-3-oxo-dodecanoyl-ACP → NADP + 10-methyl-3-hydroxy-dodecanoyl-ACP | cytosol | 1.1.1.0 | - | -
10-methyl-3-hydroxy-dodecanoyl-ACP hydro-lyase | 10-methyl-3-hydroxy-dodecanoyl-ACP → H2O + 10-methyl-trans-dodec-2-enoyl-ACP | cytosol | 4.2.1.0 | - | -
10-methyl-trans-dodec-2-enoyl-ACP:NAD+ oxidoreductase (A-specific) | NADH + H+ + 10-methyl-trans-dodec-2-enoyl-ACP → NAD + 10-methyl-dodecanoyl-ACP | cytosol | 1.3.1.0 | 1590_._365_._peg_._2397 | -
10-methyl-dodecanoyl-ACP:malonyl-[acyl-carrier-protein] C-acyltransferase (decarboxylating) | Malonyl-acyl-carrierprotein- + 10-methyl-dodecanoyl-ACP → CO2 + ACP + 12-methyl-3-oxo-tetra-decanoyl-ACP | cytosol | 2.3.1.0 | (1590_._365_._peg_._2387 or 1590_._365_._peg_._670) and 1590_._365_._peg_._2391 | -
12-methyl-3-oxo-tetra-decanoyl-ACP:NADP+ oxidoreductase | NADPH + H+ + 12-methyl-3-oxo-tetra-decanoyl-ACP → NADP + 12-methyl-3-hydroxy-tetra-decanoyl-ACP | cytosol | 1.1.1.0 | - | -
12-methyl-3-hydroxy-tetra-decanoyl-ACP hydro-lyase | 12-methyl-3-hydroxy-tetra-decanoyl-ACP → H2O + 12-methyl-trans-tetra-dec-2-enoyl-ACP | cytosol | 4.2.1.0 | - | -
12-methyl-trans-tetra-dec-2-enoyl-ACP:NAD+ oxidoreductase (A-specific) | NADH + H+ + 12-methyl-trans-tetra-dec-2-enoyl-ACP → NAD + 12-methyl-tetra-decanoyl-ACP | cytosol | 1.3.1.0 | 1590_._365_._peg_._2397 | -